AGORA2 Gea obscuriglobus UQM 2246: Drug metabolism
Organism: Gea obscuriglobus UQM 2246
9 reactions and 3 genes.
Reactions are grouped by the subsystem they have in other AGORA2 strains.

1. 5-aminosalicylic acid acetylation (AC5ASAc)
   5-Aminosalicylic Acid (Mesalamine) + Acetyl-CoA -> N-Acetyl-5-Aminosalicylic Acid + CoA  (cytoplasm)
   Genes: 214688.3.4194_48.peg

2. Chloramphenicol Microbiota nitroreduction (CAP_NR)
   Chloramphenicol + H+ + NADPH <-> H2O + NADP+ + Nitrosochloramphenicol  (cytoplasm)
   Genes: 214688.3.6959.peg

3. Clonazepam Microbiota nitroreduction (CZP_NR)
   Clonazepam + 3 H+ + 3 NADPH <-> 7-Aminoclonazepam + 2 H2O + 3 NADP+  (cytoplasm)
   Genes: 214688.3.6959.peg

4. Cytidine Deaminase (Gemcitabine) (DFDCYTDD)
   Gemcitabine + H2O + H+ -> 2,2-Difluorodeoxyuridine + Ammonium  (cytoplasm)
   Genes: 214688.3.3271.peg

5. B-Galactosidase (Lactulose), Extracellular, periplasmatic (GALASE_LACTLepp)
   H2O + Lactulose -> D-Fructose + D-Galactose  (periplasm)

6. H+/K+ Gastric/Non-Gastric P-ATPase And ABC ATPase, periplasmatic (HKtpp), EC 3.6.3.10, 3.6.3.12
   ATP [cytoplasm] + H2O [cytoplasm] + potassium [periplasm] -> ADP [cytoplasm] + H+ [periplasm] + potassium [cytoplasm] + phosphate [cytoplasm]

7. 5-aminosalicylic acid acetylation (ISNZDAc)
   Acetyl-CoA + Isoniazid <-> N-Acetylisoniazid + CoA  (cytoplasm)
   Genes: 214688.3.4194_48.peg

8. Nitrazepam Microbiota nitroreduction (NZP_NR)
   3 H+ + 3 NADPH + Nitrazepam, Benzalin, Neozepam <-> 7-Amino Nitrozepam + 2 H2O + 3 NADP+  (cytoplasm)
   Genes: 214688.3.6959.peg

9. NAD(P) transhydrogenase, periplasmatic (THD2pp), EC 1.6.1.1
   2 H+ [periplasm] + NADH [cytoplasm] + NADP+ [cytoplasm] -> 2 H+ [cytoplasm] + NAD+ [cytoplasm] + NADPH [cytoplasm]